# Mismatch repair - Brucella suis bv. 2 PT09172
KEGG pathway bsuv03430
Organism: Brucella suis bv. 2 PT09172 (Prokaryotes > Bacteria > Alphaproteobacteria > Brucella)
Derived from the reference map by orthology, which does not show that the pathway is active here.
Class: Genetic Information Processing > Replication and repair

Genes
- mutS (BSPT2_I0145): DNA mismatch repair protein MutS [K03555]
- mutL (BSPT2_II0180): DNA mismatch repair protein MutL [K03572]
- pcrA (BSPT2_I1429): ATP-dependent DNA helicase UvrD/PcrA [K03657; EC 5.6.2.4]
- BSPT2_II0702: Exodeoxyribonuclease VII large subunit [K03601; EC 3.1.11.6]
- BSPT2_I1268: Exodeoxyribonuclease VII small subunit [K03602; EC 3.1.11.6]
- BSPT2_I0428: Single-stranded-DNA-specific exonuclease RecJ [K07462; EC 3.1.-.-]
- ssb (BSPT2_I0596): Single-stranded DNA-binding protein [K03111]
- dnaE (BSPT2_I0879): DNA polymerase III alpha subunit [K02337; EC 2.7.7.7]
- dnaN (BSPT2_I1989): DNA polymerase III beta subunit [K02338; EC 2.7.7.7]
- BSPT2_I0029: DNA polymerase III subunits gamma and tau [K02343; EC 2.7.7.7]
- holA (BSPT2_I1855): DNA polymerase III delta subunit [K02340; EC 2.7.7.7]
- BSPT2_I0707: DNA polymerase III delta prime subunit [K02341; EC 2.7.7.7]
- dnaQ (BSPT2_I1869): DNA polymerase III epsilon subunit [K02342; EC 2.7.7.7]
- BSPT2_II0580: DNA polymerase III, epsilon chain [K02342; EC 2.7.7.7]
- BSPT2_II0960: DNA polymerase III subunit epsilon [K02342; EC 2.7.7.7]
- BSPT2_I1017: DNA polymerase III chi subunit [K02339; EC 2.7.7.7]
- ligA (BSPT2_I1436): DNA ligase [K01972; EC 6.5.1.2]
